De Novo Triacylglycerol Biosynthesis TG(24:0/15:0/20:5(5Z,8Z,11Z,14Z,17Z)) (SMP0020111, PW020986)

Organism: Homo sapiens
Category: Metabolic

Description
A triglyceride (TG, triacylglycerol, TAG, or triacylglyceride) is an ester derived from glycerol and three fatty acids. Triglycerides are the main constituents of body fat in humans and other animals, as well as vegetable fat. They are also present in the blood to enable the bidirectional transference of adipose fat and blood glucose from the liver, and are a major component of human skin oils. (Wikipedia) De novo biosynthesis of triglycerides is also known as the phosphatidic acid pathway, and it is mainly associated with the liver and adipose tissue. All membrane-localized enzymes are coloured dark green in the image. First, dihydroxyacetone phosphate (or glycerone phosphate) from glycolysis is used by the cytosolic enzyme glycerol-3-phosphate dehydrogenase [NAD(+)] to synthesize sn-glycerol 3-phosphate. Second, the mitochondrial outer membrane enzyme glycerol-3-phosphate acyltransferase esterifies an acyl-group to the sn-1 position of sn-glycerol 3-phosphate to form 1-acyl-sn-glycerol 3-phosphate (lysophosphatidic acid or LPA). The next three steps are localized to the endoplasmic reticulum membrane. The enzyme 1-acyl-sn-glycerol-3-phosphate acyltransferase converts LPA into phosphatidic acid (1,2-diacyl-sn-glycerol 3-phosphate) by esterifying an acyl-group to the sn-2 position of the glycerol backbone. Next, magnesium-dependent phosphatidate phosphatase catalyzes the conversion of phosphatidic acid into diacylglycerol. Last, the enzyme diacylglycerol O-acyltransferase synthesizes triacylglycerol from diacylglycerol and a fatty acyl-CoA.

Steps
1. NADH + Dihydroxyacetone phosphate + Hydrogen Ion => NAD + Glycerol 3-phosphate; enzyme: Glycerol-3-phosphate dehydrogenase [NAD(+)], cytoplasmic (GPD1)
2. Tetracosanoyl-CoA + Glycerol 3-phosphate => Coenzyme A + LPA(24:0/0:0); enzyme: Glycerol-3-phosphate acyltransferase 1, mitochondrial (GPAM)
3. Pentadecanoyl-CoA + LPA(24:0/0:0) => Coenzyme A + PA(24:0/15:0); enzyme: 1-acyl-sn-glycerol-3-phosphate acyltransferase alpha (AGPAT1)
4. Water + PA(24:0/15:0) => Phosphate + DG(24:0/15:0/0:0); enzyme: Phosphatidate phosphatase LPIN1 (LPIN1)
5. Eicosapentaenoyl-CoA + DG(24:0/15:0/0:0) => Coenzyme A + TG(24:0/15:0/20:5(5Z,8Z,11Z,14Z,17Z)); enzyme: Diacylglycerol O-acyltransferase 1 (DGAT1)

Linked pathways
Glycolysis via Dihydroxyacetone phosphate

Proteins
Glycerol-3-phosphate acyltransferase 1, mitochondrial (GPAM, Q9HCL2); Glycerol-3-phosphate dehydrogenase [NAD(+)], cytoplasmic (GPD1, P21695); 1-acyl-sn-glycerol-3-phosphate acyltransferase alpha (AGPAT1, Q99943); Diacylglycerol O-acyltransferase 1 (DGAT1, O75907); Phosphatidate phosphatase LPIN1 (LPIN1, Q14693)

Metabolites
Coenzyme A; DG(24:0/15:0/0:0); Dihydroxyacetone phosphate; Eicosapentaenoyl-CoA; Glycerol 3-phosphate; Hydrogen Ion; LPA(24:0/0:0); NAD; NADH; PA(24:0/15:0); Pentadecanoyl-CoA; Phosphate; TG(24:0/15:0/20:5(5Z,8Z,11Z,14Z,17Z)); Tetracosanoyl-CoA; Water

References
PMID 18238778, PMID 21873652, PMID 16214399, PMID 8944226, PMID 24549054, PMID 7772607, PMID 14702039, PMID 17974005